Arginine biosynthesis in Saccharomyces cerevisiae S288C
Subsystem of Model Exported from COBRA Toolbox (hongzhonglu/yeast_GEM_multi_omics_analysis), a genome-scale metabolic model of Saccharomyces cerevisiae S288C. It holds 8 reactions and 7 genes.

reaction | equation | compartment | EC | gene rule | PMID
acetylglutamate kinase | ATP + N-acetyl-L-glutamate -> ADP + N-acetyl-L-gamma-glutamyl phosphate | cytoplasm | - | ARG56 | -
N-acetyl-g-glutamyl-phosphate reductase | H+ + N-acetyl-L-gamma-glutamyl phosphate + NADPH -> 2-acetamido-5-oxopentanoate + NADP(+) + phosphate | cytoplasm | - | ARG56 | -
acteylornithine transaminase | 2-acetamido-5-oxopentanoate + L-glutamate -> 2-oxoglutarate + N(2)-acetyl-L-ornithine | cytoplasm | - | ARG8 | -
ornithine transacetylase | L-glutamate + N(2)-acetyl-L-ornithine -> N-acetyl-L-glutamate + ornithine | cytoplasm | - | ARG7 | -
arginase | H2O + L-arginine -> ornithine + urea | cytoplasm | - | CAR1 | -
ornithine carbamoyltransferase | carbamoyl phosphate + ornithine -> H+ + L-citrulline + phosphate | cytoplasm | - | ARG3 | -
argininosuccinate synthase | ATP + L-aspartate + L-citrulline <-> (N(omega)-L-arginino)succinic acid + AMP + diphosphate + H+ | cytoplasm | - | ARG1 | -
argininosuccinate lyase | (N(omega)-L-arginino)succinic acid <-> fumarate + L-arginine | cytoplasm | - | ARG4 | -

Genes: ARG56, ARG8, CAR1, ARG4, ARG1, ARG3, ARG7